Gut microbiome atlas model msp_0361: Peptidoglycan biosynthesis
Organism: Firmicutes bacterium CAG:170 (metagenomic species pangenome msp_0361)
9 reactions.
The model file names no subsystems; reactions are grouped by the subsystem or pathway that their identifiers have in BiGG, VMH, KEGG or MetaCyc, so a group may be only a fragment of its pathway.

- ATP + Ala-Ala + UDP-N-acetylmuramoyl-L-alanyl-D-glutamyl-L-lysine => ADP + Phosphate + H+ + UDP-N-acetylmuramoyl-L-alanyl-D-glutamyl-L-lysyl-D-alanyl-D-alanine in the cytosol. UDP-N-acetylmuramoyl-L-alanyl-D-glutamyl-L-lysine:alanyl-D-alanine (EC 6.3.2.10), no gene assigned.
- ATP + Ala-Ala + UDP-N-acetylmuramoyl-L-alanyl-gamma-D-glutamyl-L-lysine => ADP + Phosphate + H+ + UDPMurAc(oyl-L-Ala-D-gamma-Glu-L-Lys-D-Ala-D-Ala) in the cytosol. UDP-N-acetylmuramoyl-L-alanyl-D-glutamyl-L-lysine:alanyl-D-alanine (EC 6.3.2.10), no gene assigned.
- Undecaprenylphosphate + UDPMurAc(oyl-L-Ala-D-gamma-Glu-L-Lys-D-Ala-D-Ala) <=> UMP + MurAc(oyl-L-Ala-D-gamma-Glu-L-Lys-D-Ala-D-Ala)-diphospho- undecaprenol in the cytosol. UDPMurAc(oyl-L-Ala-D-gamma-Glu-L-Lys-D-Ala-D-Ala):undecaprenyl- (EC 2.7.8.13), no gene assigned.
- Undecaprenylphosphate + UDP-N-acetylmuramoyl-L-alanyl-D-glutamyl-6-carboxy-L-lysyl-D-alanyl- D-alanine <=> UMP + Undecaprenyl-diphospho-N-acetylmuramoyl-L-alanyl-D-glutamyl-meso-2-6-diaminopimeloyl-D-alanyl-D-alanine in the cytosol. UDPMurAc(oyl-L-Ala-D-gamma-Glu-L-Lys-D-Ala-D-Ala):undecaprenyl- (EC 2.7.8.13), no gene assigned.
- UDP-N-acetylglucosamine + Undecaprenyl-diphospho-N-acetylmuramoyl-L-alanyl-D-glutamyl-meso-2-6-diaminopimeloyl-D-alanyl-D-alanine <=> UDP + Undecaprenyl-diphospho-N-acetylmuramoyl--N-acetylglucosamine-L-ala-D-glu-meso-2-6-diaminopimeloyl-D-ala-D-ala in the cytosol. UDP-N-acetylglucosamine-N-acetylmuramyl-(pentapeptide)pyrophosphoryl-undecaprenol N-acetylglucosamine transferase (EC 2.4.1.227), no gene assigned.
- UDP-N-acetylglucosamine + MurAc(oyl-L-Ala-D-gamma-Glu-L-Lys-D-Ala-D-Ala)-diphospho- undecaprenol <=> UDP + Undecaprenyl-diphospho-N-acetylmuramoyl-(N-acetylglucosamine)-L-alanyl-gamma-D-glutamyl-L-lysyl-D-alanyl-D-alanine in the cytosol. UDP-N-acetylglucosamine-N-acetylmuramyl-(pentapeptide)pyrophosphoryl-undecaprenol N-acetylglucosamine transferase (EC 2.4.1.227), no gene assigned.
- ATP + NH3 + Undecaprenyl-diphospho-N-acetylmuramoyl-(N-acetylglucosamine)-L-alanyl-gamma-D-glutamyl-L-lysyl-D-alanyl-D-alanine => ADP + Phosphate + H+ + Undecaprenyl-diphospho-N-acetylmuramoyl-(N-acetylglucosamine)-L-alanyl-D-isoglutaminyl-L-lysyl-D-alanyl-D-alanine in the cytosol. Undecaprenyl-diphospho-N-acetylmuramoyl-(N-acetylglucosamine)- (EC 6.3.1.2), no gene assigned.
- Undecaprenyl-diphospho-N-acetylmuramoyl-(N-acetylglucosamine)-L-alanyl-D-isoglutaminyl-L-lysyl-D-alanyl-D-alanine + Glycyl-tRNA(Gly) <=> tRNA(Gly) + Und-PP-MurNAc-(GlcNAc)-L-Ala-D-isoglutaminyl-L-Lys-(Gly)-D-Ala-D-Ala in the cytosol. glycyl-tRNA:undecaprenyl-diphospho-N-acetylmuramoyl-(N-acetylglucosamine)-L-alanyl-D-isoglutaminyl-L-lysyl-D-alanyl-D-alanine N6-glycyltransferase (EC 2.3.2.-), no gene assigned.
- H2O + Bactoprenyl diphosphate => Phosphate + H+ + Undecaprenylphosphate in the cytosol. Undecaprenyl-diphosphate phosphohydrolase (EC 3.6.1.27), no gene assigned.